# Cardiolipin Biosynthesis CL(16:1(9Z)/18:0/20:3(11Z,14Z,17Z)/16:1(9Z)) (SMP0209940)

Organism: Homo sapiens
Category: Metabolite Pathway / Metabolic

## Description
Cardiolipin (CL) is an important component of the inner mitochondrial membrane where it constitutes about 20% of the total lipid composition. It is essential for the optimal function of numerous enzymes that are involved in mitochondrial energy metabolism (Wikipedia). Cardiolipin biosynthesis occurs mainly in the mitochondria, but there also exists an alternative synthesis route for CDP-diacylglycerol that takes place in the endoplasmic reticulum. This second route may supplement this pathway. All membrane-localized enzymes are coloured dark green in the image. First, dihydroxyacetone phosphate (or glycerone phosphate) from glycolysis is used by the cytosolic enzyme glycerol-3-phosphate dehydrogenase [NAD(+)] to synthesize sn-glycerol 3-phosphate. Second, the mitochondrial outer membrane enzyme glycerol-3-phosphate acyltransferase esterifies an acyl-group to the sn-1 position of sn-glycerol 3-phosphate to form 1-acyl-sn-glycerol 3-phosphate (lysophosphatidic acid or LPA). Third, the enzyme 1-acyl-sn-glycerol-3-phosphate acyltransferase converts LPA into phosphatidic acid (PA or 1,2-diacyl-sn-glycerol 3-phosphate) by esterifying an acyl-group to the sn-2 position of the glycerol backbone. PA is then transferred to the inner mitochondrial membrane to continue cardiolipin synthesis. Fourth, magnesium-dependent phosphatidate cytidylyltransferase catalyzes the conversion of PA into CDP-diacylglycerol. Fifth, CDP-diacylglycerol--glycerol-3-phosphate 3-phosphatidyltransferase synthesizes phosphatidylglycerophosphate (PGP). Sixth, phosphatidylglycerophosphatase and protein-tyrosine phosphatase dephosphorylates PGP to form phosphatidylglycerol (PG). Last, cardiolipin synthase catalyzes the synthesis of cardiolipin by transferring a phosphatidyl group from a second CDP-diacylglycerol to PG. It requires a divalent metal cation cofactor.

## References
PMID 16678169, PMID 21173190, PMID 22409430, PMID 16460752, PMID 24549054, PMID 7772607, PMID 14702039, PMID 17974005